Neisseriaceae (asaldivar93/cobra): Reactions with no subsystem (part 4 of 6)
Organism: an organism or community that the file does not name
1196 reactions and 2689 genes.

573. _RXN_16624_Neae
   2E-7Z-hexadeca-2-7-dienoyl-ACPs + NADH + PROTON cy <-> 7Z-hexadec-7-enoyl-ACPs + NAD+  (cytosol)
   Genes: G-44014

574. _RXN_16615_Neae
   3Z-dodec-3-enoyl-ACPs + Malonyl-[acyl-carrier protein] + PROTON cy <-> 5Z-3-oxo-tetradec-5-enoyl-ACPs + Acyl carrier protein + CO2  (cytosol)
   Genes: G-44012

575. _RXN_16616_Neae
   5Z-3-oxo-tetradec-5-enoyl-ACPs + NADPH + PROTON cy <-> 3R-5Z-3-hydroxy-tetradec-5-enoyl-ACPs + NADP+  (cytosol)
   Genes: G-44013

576. _RXN_16619_Neae
   3R-5Z-3-hydroxy-tetradec-5-enoyl-ACPs <-> 2E-5Z-tetradeca-2-5-dienoyl-ACPs + H2O  (cytosol)
   Genes: G-44009

577. _RXN_16620_Neae
   2E-5Z-tetradeca-2-5-dienoyl-ACPs + NADH + PROTON cy <-> 5Z-tetradec-5-enoyl-ACPs + NAD+  (cytosol)
   Genes: G-44014

578. _RXN1G_4143_Neae
   a trans-keto-C61-meroacyl-[acp] + ATP + H2O <-> CPD1G-408 + Diphosphate + Acyl carrier protein  (cytosol)
   Genes: G185E-8097

579. _RXN1G_4142_Neae
   a cis-keto-C60-meroacyl-[acp] + ATP + H2O <-> CPD1G-360 + Diphosphate + Acyl carrier protein  (cytosol)
   Genes: G185E-8097

580. _RXN1G_4141_Neae
   a trans-methoxy-C60-meroacyl-[acp] + ATP + H2O <-> CPD1G-252 + Diphosphate + Acyl carrier protein  (cytosol)
   Genes: G185E-8097

581. _RXN1G_4140_Neae
   a cis-methoxy-C59-meroacyl-[acp] + ATP + H2O <-> CPD1G-204 + Diphosphate + Acyl carrier protein  (cytosol)
   Genes: G185E-8097

582. _RXN1G_3993_Neae
   a C52-alpha-meroacyl-[acp] + ATP + H2O <-> CPD1G-124 + Diphosphate + Acyl carrier protein  (cytosol)
   Genes: G185E-8097

583. _RXN1G_582_Neae
   a cis,cis-delta19-37-C56:2-[acp] + Malonyl-[acyl-carrier protein] + PROTON cy <-> a cis,cis-delta21,39-3-oxo-C58:2-[acp] + Acyl carrier protein + CO2  (cytosol)
   Genes: G185E-6462

584. _RXN1G_374_Neae
   a cis,cis-delta17,35-C54:2-[acp] + Malonyl-[acyl-carrier protein] + PROTON cy <-> a cis,cis-delta19,37-3-oxo-C56:2-[acp] + Acyl carrier protein + CO2  (cytosol)
   Genes: G185E-6462

585. _RXN1G_1212_Neae
   a cis,cis-delta13,31-C50:2-[acp] + Malonyl-[acyl-carrier protein] + PROTON cy <-> a cis,cis-delta15,33-3-oxo-C52:2-[acp] + Acyl carrier protein + CO2  (cytosol)
   Genes: G185E-6462

586. _RXN1G_1015_Neae
   a cis,cis-delta11,29-C48:2-[acp] + Malonyl-[acyl-carrier protein] + PROTON cy <-> a cis,cis-delta13,31-3-oxo-C50:2-[acp] + Acyl carrier protein + CO2  (cytosol)
   Genes: G185E-6462

587. _RXN1G_818_Neae
   a cis,cis-delta9,27-C46:2-[acp] + Malonyl-[acyl-carrier protein] + PROTON cy <-> a cis,cis-delta11,29-3-oxo-C48:2-[acp] + Acyl carrier protein + CO2  (cytosol)
   Genes: G185E-6462

588. _RXN1G_557_Neae
   a cis,cis-delta7,25-C44:2-[acp] + Malonyl-[acyl-carrier protein] + PROTON cy <-> a cis,cis-delta9,27-3-oxo-C46:2-[acp] + Acyl carrier protein + CO2  (cytosol)
   Genes: G185E-6462

589. _RXN1G_334_Neae
   a cis,cis-delta5,23-C42:2-[acp] + Malonyl-[acyl-carrier protein] + PROTON cy <-> a cis,cis-delta7,25-3-oxo-C44:2-[acp] + Acyl carrier protein + CO2  (cytosol)
   Genes: G185E-6462

590. _RXN1G_79_Neae
   a cis,cis-delta3,21-C40:2-[acp] + Malonyl-[acyl-carrier protein] + PROTON cy <-> a cis,cis-delta5,23-3-oxo-C42:2-[acp] + Acyl carrier protein + CO2  (cytosol)
   Genes: G185E-6462

591. _RXN1G_883_Neae
   a cis,cis-delta17,29-C48:2-[acp] + Malonyl-[acyl-carrier protein] + PROTON cy <-> a cis,cis-delta19,31-3-oxo-C50:2-[acp] + Acyl carrier protein + CO2  (cytosol)
   Genes: G185E-6462

592. _RXN1G_660_Neae
   a cis,cis-delta15,27-C46:2-[acp] + Malonyl-[acyl-carrier protein] + PROTON cy <-> a cis,cis-delta17,29-3-oxo-C48:2-[acp] + Acyl carrier protein + CO2  (cytosol)
   Genes: G185E-6462

593. _RXN1G_424_Neae
   a cis,cis-delta13,25-C44:2-[acp] + Malonyl-[acyl-carrier protein] + PROTON cy <-> a cis,cis-delta15,27-3-oxo-C46:2-[acp] + Acyl carrier protein + CO2  (cytosol)
   Genes: G185E-6462

594. _RXN1G_32_Neae
   a cis,cis-delta11,23-C42:2-[acp] + Malonyl-[acyl-carrier protein] + PROTON cy <-> a cis,cis-delta13,25-3-oxo-C44:2-[acp] + Acyl carrier protein + CO2  (cytosol)
   Genes: G185E-6462

595. _RXN1G_580_Neae
   a cis,cis-delta9,21-C40:2-[acp] + Malonyl-[acyl-carrier protein] + PROTON cy <-> a cis,cis-delta11,23-3-oxo-C42:2-[acp] + Acyl carrier protein + CO2  (cytosol)
   Genes: G185E-6462

596. _RXN1G_172_Neae
   a cis,cis-delta7,19-C38:2-[acp] + Malonyl-[acyl-carrier protein] + PROTON cy <-> a cis,cis-delta9,21-3-oxo-C40:2-[acp] + Acyl carrier protein + CO2  (cytosol)
   Genes: G185E-6462

597. _RXN1G_89_Neae
   a cis,cis-delta5,17-C36:2-[acp] + Malonyl-[acyl-carrier protein] + PROTON cy <-> a cis,cis-delta7,19-3-oxo-C38:2-[acp] + Acyl carrier protein + CO2  (cytosol)
   Genes: G185E-6462

598. _RXN1G_202_Neae
   a cis,cis-delta3,15-C34:2-[acp] + Malonyl-[acyl-carrier protein] + PROTON cy <-> a cis,cis-delta5,17-3-oxo-C36:2-[acp] + Acyl carrier protein + CO2  (cytosol)
   Genes: G185E-6462

599. _RXN1G_132_Neae
   a cis-delta19-C38:1-[acp] + Malonyl-[acyl-carrier protein] + PROTON cy <-> a cis-delta21-3-oxo-C40:1-[acp] + Acyl carrier protein + CO2  (cytosol)
   Genes: G185E-6461

600. _RXN1G_1003_Neae
   a cis-delta17-C36:1-[acp] + Malonyl-[acyl-carrier protein] + PROTON cy <-> a cis-delta19-3-oxo-C38:1-[acp] + Acyl carrier protein + CO2  (cytosol)
   Genes: G185E-6461

601. _RXN1G_840_Neae
   a cis-delta15-C34:1-[acp] + Malonyl-[acyl-carrier protein] + PROTON cy <-> a cis-delta17-3-oxo-C36:1-[acp] + Acyl carrier protein + CO2  (cytosol)
   Genes: G185E-6461

602. _RXN1G_324_Neae
   a cis-delta13-C32:1-[acp] + Malonyl-[acyl-carrier protein] + PROTON cy <-> a cis-delta15-3-oxo-C34:1-[acp] + Acyl carrier protein + CO2  (cytosol)
   Genes: G185E-6461

603. _RXN1G_236_Neae
   a cis-delta11-C30:1-[acp] + Malonyl-[acyl-carrier protein] + PROTON cy <-> a cis-delta13-3-oxo-C32:1-[acp] + Acyl carrier protein + CO2  (cytosol)
   Genes: G185E-6461

604. _RXN1G_138_Neae
   a cis-delta9-C28:1-[acp] + Malonyl-[acyl-carrier protein] + PROTON cy <-> a cis-delta11-3-oxo-C30:1-[acp] + Acyl carrier protein + CO2  (cytosol)
   Genes: G185E-6461

605. _RXN1G_218_Neae
   a cis-delta7-C26:1-[acp] + Malonyl-[acyl-carrier protein] + PROTON cy <-> a cis-delta9-3-oxo-C28:1-[acp] + Acyl carrier protein + CO2  (cytosol)
   Genes: G185E-6461

606. _RXN1G_306_Neae
   a cis-delta5-C24:1-[acp] + Malonyl-[acyl-carrier protein] + PROTON cy <-> a cis-delta7-3-oxo-C26:1-[acp] + Acyl carrier protein + CO2  (cytosol)
   Genes: G185E-6461

607. _RXN1G_536_Neae
   Cerotoyl-ACPs + CoA <-> 3'-phosphoadenosine 5'-{3-[(3R)-3-hydroxy-2,2-dimethyl-4-oxo-4-{[3-({2-[(hexacosanoyl)sulfanyl]ethyl}amino)-3-oxopropyl]amino}butyl] dihydrogen diphosphate} + Acyl carrier protein  (cytosol)
   Genes: G185E-6762

608. _MALONYL_COA_ACP_TRANSACYL_RXN_Neae
   Malonyl-CoA + Acyl carrier protein <-> CoA + Malonyl-[acyl-carrier protein]  (cytosol)
   Genes: G-8321 or G185E-6458 or YOR221C or HS02028 or G-58735 or EG11317

609. _RXN1G_94_Neae
   a cis,cis-delta15,33-C52:2-[acp] + Malonyl-[acyl-carrier protein] + PROTON cy -> a cis,cis-delta17,35-3-oxo-C54:2-[acp] + Acyl carrier protein + CO2  (cytosol)
   Genes: G185E-6462

610. _RXN_9539_Neae
   Myristoyl-[acyl-carrier protein] + Malonyl-[acyl-carrier protein] + PROTON cy <-> 3-Oxohexadecanoyl-[acyl-carrier protein] + CO2 + Acyl carrier protein  (cytosol)
   Genes: AT5G46290 or G185E-6762 or EG10274

611. _RXN_9540_Neae
   3-Oxohexadecanoyl-[acyl-carrier protein] + NADPH + PROTON cy <-> R-3-Hydroxypalmitoyl-ACPs + NADP+  (cytosol)
   Genes: AT1G24360 or G185E-6762

612. _4_2_1_61_RXN_Neae
   R-3-Hydroxypalmitoyl-ACPs <-> H2O + Trans-Hexadec-2-enoyl-[acyl-carrier protein]  (cytosol)
   Genes: G185E-6762 or EG11284

613. _RXN_9663_Neae
   Trans-Hexadec-2-enoyl-[acyl-carrier protein] + NADH + PROTON cy <-> Palmitoyl-ACP (n-C16:0ACP) + NAD+  (cytosol)
   Genes: G-10792 or G185E-6762 or EG11528

614. _RXN_9549_Neae
   Palmitoyl-ACP (n-C16:0ACP) + H2O <-> Hexadecanoate (n-C16:0) + Acyl carrier protein + PROTON cy  (cytosol)

615. _RXN_9523_Neae
   Hexanoyl-ACP (n-C6:0ACP) + Malonyl-[acyl-carrier protein] + PROTON cy <-> 3-Oxooctanoyl-[acyl-carrier protein] + CO2 + Acyl carrier protein  (cytosol)
   Genes: AT5G46290 or G185E-6762 or EG10274

616. _RXN_9524_Neae
   3-Oxooctanoyl-[acyl-carrier protein] + NADPH + PROTON cy <-> (R)-3-Hydroxyoctanoyl-[acyl-carrier protein] + NADP+  (cytosol)
   Genes: AT1G24360 or G185E-6762 or HS03575 or HS07256

617. _4_2_1_59_RXN_Neae
   (R)-3-Hydroxyoctanoyl-[acyl-carrier protein] <-> Trans-Oct-2-enoyl-[acyl-carrier protein] + H2O  (cytosol)
   Genes: G185E-6762 or G66-33210 or EG11284

618. _RXN_9659_Neae
   Trans-Oct-2-enoyl-[acyl-carrier protein] + NADH + PROTON cy <-> Octanoyl-ACP (n-C8:0ACP) + NAD+  (cytosol)
   Genes: G-10792 or G185E-6762 or EG11528

619. _RXN_9527_Neae
   Octanoyl-ACP (n-C8:0ACP) + Malonyl-[acyl-carrier protein] + PROTON cy <-> 3-Oxodecanoyl-[acyl-carrier protein] + CO2 + Acyl carrier protein  (cytosol)
   Genes: AT5G46290 or G185E-6762 or EG10274

620. _RXN_9535_Neae
   Dodecanoyl-ACP (n-C12:0ACP) + Malonyl-[acyl-carrier protein] + PROTON cy <-> 3-Oxotetradecanoyl-[acyl-carrier protein] + CO2 + Acyl carrier protein  (cytosol)
   Genes: AT5G46290 or G185E-6762 or EG10274

621. _RXN_9536_Neae
   3-Oxotetradecanoyl-[acyl-carrier protein] + NADPH + PROTON cy <-> (R)-3-Hydroxytetradecanoyl-[acyl-carrier protein] + NADP+  (cytosol)
   Genes: AT1G24360 or G185E-6762 or HS03575 or HS07256

622. _RXN_9537_Neae
   (R)-3-Hydroxytetradecanoyl-[acyl-carrier protein] <-> Trans-Tetradec-2-enoyl-[acyl-carrier protein] + H2O  (cytosol)
   Genes: G185E-6762 or G66-33210 or EG11284

623. _RXN_9662_Neae
   Trans-Tetradec-2-enoyl-[acyl-carrier protein] + NADH + PROTON cy <-> Myristoyl-[acyl-carrier protein] + NAD+  (cytosol)
   Genes: G-10792 or G185E-6762 or EG11528

624. _RXN_9531_Neae
   Decanoyl-ACP (n-C10:0ACP) + Malonyl-[acyl-carrier protein] + PROTON cy <-> 3-Oxododecanoyl-[acyl-carrier protein] + CO2 + Acyl carrier protein  (cytosol)
   Genes: AT5G46290 or G185E-6762 or EG10274

625. _RXN_9532_Neae
   3-Oxododecanoyl-[acyl-carrier protein] + NADPH + PROTON cy <-> (R)-3-Hydroxydodecanoyl-[acyl-carrier protein] + NADP+  (cytosol)
   Genes: AT1G24360 or G185E-6762 or HS03575 or HS07256

626. _RXN_9533_Neae
   (R)-3-Hydroxydodecanoyl-[acyl-carrier protein] <-> Trans-Dodec-2-enoyl-[acyl-carrier protein] + H2O  (cytosol)
   Genes: G185E-6762 or G-44009 or G66-33210 or EG11284

627. _RXN_16614_Neae
   Trans-Dodec-2-enoyl-[acyl-carrier protein] <-> 3Z-dodec-3-enoyl-ACPs  (cytosol)
   Genes: G-44009

628. _RXN_9661_Neae
   Trans-Dodec-2-enoyl-[acyl-carrier protein] + NADH + PROTON cy <-> Dodecanoyl-ACP (n-C12:0ACP) + NAD+  (cytosol)
   Genes: G-10792 or G185E-6762 or EG11528

629. _RXN_9516_Neae
   Butyryl-ACP (n-C4:0ACP) + Malonyl-[acyl-carrier protein] + PROTON cy <-> 3-Oxohexanoyl-[acyl-carrier protein] + CO2 + Acyl carrier protein  (cytosol)
   Genes: AT5G46290 or G185E-6762 or EG10274

630. _RXN_9518_Neae
   3-Oxohexanoyl-[acyl-carrier protein] + NADPH + PROTON cy <-> (R)-3-Hydroxyhexanoyl-[acyl-carrier protein] + NADP+  (cytosol)
   Genes: AT1G24360 or G185E-6762 or HS03575 or HS07256

631. _RXN_9520_Neae
   (R)-3-Hydroxyhexanoyl-[acyl-carrier protein] <-> Trans-Hex-2-enoyl-[acyl-carrier protein] + H2O  (cytosol)
   Genes: G185E-6762 or G66-33210 or EG11284

632. _RXN_9658_Neae
   Trans-Hex-2-enoyl-[acyl-carrier protein] + NADH + PROTON cy <-> Hexanoyl-ACP (n-C6:0ACP) + NAD+  (cytosol)
   Genes: G-10792 or G185E-6762 or EG11528

633. _RXN_9623_Neae
   Hexadecanoate (n-C16:0) + CoA + ATP <-> Palmitoyl-CoA (n-C16:0CoA) + Diphosphate + AMP  (cytosol)
   Genes: HS07766 or HS06695

634. _ACYL_COA_DEHYDROGENASE_NADP__RXN_Neae
   Palmitoyl-CoA (n-C16:0CoA) -> Acyl-CoA  (cytosol)

635. _RXN0_4342_Neae
   PROTON cy + 1-O-phosphonato-D-glycero-beta-D-manno-heptopyranose + ATP <-> ADP-D-glycero-D-manno-heptose + Diphosphate  (cytosol)
   Genes: G7590

636. _51320_RXN_Neae
   ADP-D-glycero-D-manno-heptose <-> ADP-L-glycero-D-manno-heptose  (cytosol)
   Genes: EG10838

637. _RXN0_4341_Neae
   D-Glycero-D-manno-heptose 7-phosphate + ATP <-> PROTON cy + (5R)-5-[(1R)-1-hydroxy-2-(phosphonooxy)ethyl]-1-O-phosphono-beta-D-lyxopyranose + ADP  (cytosol)
   Genes: G7590

638. _RXN0_4361_Neae
   (5R)-5-[(1R)-1-hydroxy-2-(phosphonooxy)ethyl]-1-O-phosphono-beta-D-lyxopyranose + H2O -> 1-O-phosphonato-D-glycero-beta-D-manno-heptopyranose + Phosphate  (cytosol)
   Genes: EG11736

639. _RXN0_2361_Neae
   NQBRVZNDBBMBLJ-MQTLHLSBSA-K + (2S,6R)-2-azaniumyl-6-{[(4R)-4-{[(2S)-2-azaniumylpropanoyl]amino}-4-carboxylatobutanoyl]amino}heptanedioate + ATP <-> PROTON cy + UDP-N-acetylmuramoyl-L-alanyl-D-gamma-glutamyl-meso-2,6-diaminopimelate + ADP + Phosphate  (cytosol)
   Genes: G-55109 or EG12440

640. _NAG1P_URIDYLTRANS_RXN_Neae
   UTP + 1-(N-acetyl-alpha-D-glucosamine) phosphate + PROTON cy <-> UDP-N-acetyl-D-glucosamine + Diphosphate  (cytosol)
   Genes: YDL103C or G-10033 or G-14920 or AT2G35020 or G-58749 or EG11198

641. _UDP_N_ACETYLGLUCOSAMINE_4_EPIMERASE_RXN_Neae
   UDP-N-acetyl-D-glucosamine <-> LFTYTUAZOPRMMI-NESSUJCYSA-L  (cytosol)
   Genes: BSU38860 or G-10027 or G-10028 or HS04117 or G-10034 or G-44735 or G185E-7913

642. _UDPGLCNACEPIM_RXN_Neae
   UDP-N-acetyl-D-glucosamine <-> LFTYTUAZOPRMMI-ZYQOOJPVSA-L  (cytosol)
   Genes: BSU35660 or G-44666 or G-44682 or EG11451

643. _UDPMANNACADEHYDROG_RXN_Neae
   2 NAD+ + LFTYTUAZOPRMMI-ZYQOOJPVSA-L + H2O <-> 2 NADH + 3 PROTON cy + DZOGQXKQLXAPND-XHUKORKBSA-K  (cytosol)
   Genes: EG11452

644. _231157_RXN_Neae
   Acetyl-CoA + D-Glucosamine 1-phosphate <-> 1-(N-acetyl-alpha-D-glucosamine) phosphate + CoA + PROTON cy  (cytosol)
   Genes: G-58749 or EG11198

645. _RXN0_4621_Neae
   (2R)-2-{[(1R,2S,3R,4R,5R)-4-(acetylamino)-2-hydroxy-6,8-dioxabicyclo[3.2.1]oct-3-yl]oxy}propanoic acid + ATP + H2O <-> PROTON cy + N-acetylmuramate 6-phosphate + ADP  (cytosol)
   Genes: G-55107 or G6880

646. _RXN0_4641_Neae
   N-acetylmuramate 6-phosphate + H2O -> N-Acetyl-D-glucosamine 6-phosphate + D-Lactate  (cytosol)
   Genes: G7263

647. _NAG6PDEACET_RXN_Neae
   N-Acetyl-D-glucosamine 6-phosphate + H2O -> D-Glucosamine 6-phosphate + Acetate  (cytosol)
   Genes: G-9982 or G-14699 or EG10632

648. _RXN0_2042_Neae
   Phenylacetyl-CoA + O2 + NADPH + PROTON cy <-> 2-(1,2-epoxy-1,2-dihydrophenyl)acetyl-CoA + NADP+ + H2O  (cytosol)
   Genes: G-12258 or G-12259 or G-12260 or G-12261 or G6710 or G6711 or G6709 or G6713

649. _RXN0_6510_Neae
   2-(1,2-epoxy-1,2-dihydrophenyl)acetyl-CoA <-> 2-oxepin-2(3H)-ylideneacetyl-CoA  (cytosol)
   Genes: G-12262

650. _RXN0_2142_Neae
   a (5Z)-3-oxo-dodec-5-enoyl-[acp] + NADPH + PROTON cy <-> a (3R)-hydroxy cis delta5-dodecenoyl-[acp] + NADP+  (cytosol)
   Genes: EG11318

651. _RXN0_2144_Neae
   a (3R)-hydroxy cis delta5-dodecenoyl-[acp] <-> H2O + Trans-D3-cis-D5-dodecenoyl-ACPs  (cytosol)
   Genes: EG11284

652. _RXN0_2145_Neae
   Trans-D3-cis-D5-dodecenoyl-ACPs + NADH + PROTON cy <-> NAD+ + Cis-dodec-5-enoyl-[acyl-carrier protein] (n-C12:1)  (cytosol)
   Genes: EG11528

653. _FERREDOXIN__NITRITE_REDUCTASE_RXN_Neae
   Nitrite + 8 PROTON cy + 6 Reduced ferredoxin -> Ammonia + 6 Oxidized ferredoxin + 2 H2O  (cytosol)
   Genes: SYNPCC7942_1240

654. _1772_RXN_Neae
   Nitrate + 2 PROTON cy + 2 Reduced ferredoxin -> Nitrite + 2 Oxidized ferredoxin + H2O  (cytosol)
   Genes: G-10230 or G-10231

655. _RXN_10062_Neae
   Trans-D2-hexacos-2-enoyl-ACPs + NADH + PROTON cy <-> Cerotoyl-ACPs + NAD+  (cytosol)
   Genes: G185E-6762

656. _RXN_10060_Neae
   3-oxo-cerotoyl-ACPs + NADPH + PROTON cy <-> R-3-hydroxycerotoyl-ACPs + NADP+  (cytosol)
   Genes: G185E-6762

657. _RXN_10061_Neae
   R-3-hydroxycerotoyl-ACPs <-> Trans-D2-hexacos-2-enoyl-ACPs + H2O  (cytosol)
   Genes: G185E-6762

658. _RXN_10059_Neae
   Lignoceroyl-ACPs + Malonyl-CoA + PROTON cy <-> 3-oxo-cerotoyl-ACPs + CoA + CO2  (cytosol)
   Genes: G185E-6762

659. _RXN1G_4355_Neae
   ATP + 3'-phosphoadenosine 5'-{3-[(3R)-3-hydroxy-2,2-dimethyl-4-oxo-4-{[3-({2-[(hexacosanoyl)sulfanyl]ethyl}amino)-3-oxopropyl]amino}butyl] dihydrogen diphosphate} + Bicarbonate <-> 2-carboxyhexacosanoyl-CoA + ADP + Phosphate + PROTON cy  (cytosol)
   Genes: G185E-8095 or G185E-7554

660. _RXN1G_296_Neae
   CPD1G-360 + 2-carboxyhexacosanoyl-CoA + PKS13 <-> 3-oxo-C86-cis-keto-mycolate-pks13 + CO2 + CoA + AMP  (cytosol)

661. _RXN1G_295_Neae
   CPD1G-252 + 2-carboxyhexacosanoyl-CoA + PKS13 <-> 3-oxo-C86-trans-methoxy-mycolate-pks13 + CO2 + CoA + AMP  (cytosol)

662. _RXN1G_297_Neae
   CPD1G-408 + 2-carboxyhexacosanoyl-CoA + PKS13 <-> 3-oxo-C87-trans-keto-mycolate-pks13 + CO2 + CoA + AMP  (cytosol)

663. _RXN1G_98_Neae
   CPD1G-204 + 2-carboxyhexacosanoyl-CoA + PKS13 <-> 3-oxo-C85-cis-methoxy-mycolate-pks13 + CoA + AMP + CO2  (cytosol)

664. _RXN1G_181_Neae
   CPD1G-124 + 2-carboxyhexacosanoyl-CoA + PKS13 <-> 3-oxo-C78-alpha-mycolate-pks13 + AMP + CoA + CO2  (cytosol)

665. _RXN1G_679_Neae
   a trans-delta2-cis,cis-delta21,39-C58:3-[acp] + NADH + PROTON cy <-> a cis,cis-delta21,39-C58:2-[acp] + NAD+  (cytosol)
   Genes: G185E-5668

666. _RXN1G_617_Neae
   a cis,cis-delta21,39-3-oxo-C58:2-[acp] + NADPH + PROTON cy <-> a cis,cis-delta-21,39-3-hydroxy-C58:2-[acyl-carrier-protein] + NADP+  (cytosol)
   Genes: G185E-5667

667. _RXN1G_648_Neae
   a cis,cis-delta-21,39-3-hydroxy-C58:2-[acyl-carrier-protein] <-> a trans-delta2-cis,cis-delta21,39-C58:3-[acp] + H2O  (cytosol)
   Genes: G185E-4779 or G185E-4778

668. _RXN1G_471_Neae
   a trans-delta2-cis,cis-delta19,37-C56:3-[acp] + NADH + PROTON cy <-> a cis,cis-delta19-37-C56:2-[acp] + NAD+  (cytosol)
   Genes: G185E-5668

669. _RXN1G_409_Neae
   a cis,cis-delta19,37-3-oxo-C56:2-[acp] + NADPH + PROTON cy <-> a cis,cis-delta 19,37-3-hydroxy-C56:2-[acyl-carrier-protein] + NADP+  (cytosol)
   Genes: G185E-5667

670. _RXN1G_440_Neae
   a cis,cis-delta 19,37-3-hydroxy-C56:2-[acyl-carrier-protein] <-> a trans-delta2-cis,cis-delta19,37-C56:3-[acp] + H2O  (cytosol)
   Genes: G185E-4779 or G185E-4778

671. _RXN1G_276_Neae
   a trans-delta2-cis,cis-delta17,35-C54:3-[acp] + NADH + PROTON cy <-> a cis,cis-delta17,35-C54:2-[acp] + NAD+  (cytosol)
   Genes: G185E-5668

672. _RXN1G_184_Neae
   a cis,cis-delta17,35-3-oxo-C54:2-[acp] + NADPH + PROTON cy <-> a cis,cis-delta 17,35-3-hydroxy-C54:2-[acyl-carrier-protein] + NADP+  (cytosol)
   Genes: G185E-5667

673. _RXN1G_220_Neae
   a cis,cis-delta 17,35-3-hydroxy-C54:2-[acyl-carrier-protein] <-> a trans-delta2-cis,cis-delta17,35-C54:3-[acp] + H2O  (cytosol)
   Genes: G185E-4779 or G185E-4778

674. _RXN1G_1325_Neae
   a trans-delta2-cis,cis-delta15,33-C52:3-[acp] + NADH + PROTON cy <-> a cis,cis-delta15,33-C52:2-[acp] + NAD+  (cytosol)
   Genes: G185E-5668

675. _RXN1G_1247_Neae
   a cis,cis-delta15,33-3-oxo-C52:2-[acp] + NADPH + PROTON cy <-> a cis,cis-delta 15,33-3-hydroxy-C52:2-[acyl-carrier-protein] + NADP+  (cytosol)
   Genes: G185E-5667

676. _RXN1G_1278_Neae
   a cis,cis-delta 15,33-3-hydroxy-C52:2-[acyl-carrier-protein] <-> a trans-delta2-cis,cis-delta15,33-C52:3-[acp] + H2O  (cytosol)
   Genes: G185E-4779 or G185E-4778

677. _RXN1G_1117_Neae
   a trans-delta2-cis,cis-delta13,31-C50:3-[acp] + NADH + PROTON cy <-> a cis,cis-delta13,31-C50:2-[acp] + NAD+  (cytosol)
   Genes: G185E-5668

678. _RXN1G_1050_Neae
   a cis,cis-delta13,31-3-oxo-C50:2-[acp] + NADPH + PROTON cy <-> a cis,cis-delta 13,31-3-hydroxy C50:2-[acyl-carrier-protein] + NADP+  (cytosol)
   Genes: G185E-5667

679. _RXN1G_1081_Neae
   a cis,cis-delta 13,31-3-hydroxy C50:2-[acyl-carrier-protein] <-> a trans-delta2-cis,cis-delta13,31-C50:3-[acp] + H2O  (cytosol)
   Genes: G185E-4779 or G185E-4778

680. _RXN1G_915_Neae
   a trans-delta2-cis,cis-delta11,29-C48:3-[acp] + NADH + PROTON cy <-> a cis,cis-delta11,29-C48:2-[acp] + NAD+  (cytosol)
   Genes: G185E-5668

681. _RXN1G_853_Neae
   a cis,cis-delta11,29-3-oxo-C48:2-[acp] + NADPH + PROTON cy <-> a cis,cis-delta 11,29-3-hydroxy C48:2-[acyl-carrier-protein] + NADP+  (cytosol)
   Genes: G185E-5667

682. _RXN1G_884_Neae
   a cis,cis-delta 11,29-3-hydroxy C48:2-[acyl-carrier-protein] <-> a trans-delta2-cis,cis-delta11,29-C48:3-[acp] + H2O  (cytosol)
   Genes: G185E-4779 or G185E-4778

683. _RXN1G_686_Neae
   a trans-delta2-cis,cis-delta9,27-C46:3-[acp] + NADH + PROTON cy <-> a cis,cis-delta9,27-C46:2-[acp] + NAD+  (cytosol)
   Genes: G185E-5668

684. _RXN1G_613_Neae
   a cis,cis-delta9,27-3-oxo-C46:2-[acp] + NADPH + PROTON cy <-> a cis,cis-delta9,27-3-hydroxyC46:2-[acp] + NADP+  (cytosol)
   Genes: G185E-5667

685. _RXN1G_645_Neae
   a cis,cis-delta9,27-3-hydroxyC46:2-[acp] <-> a trans-delta2-cis,cis-delta9,27-C46:3-[acp] + H2O  (cytosol)
   Genes: G185E-4779 or G185E-4778

686. _RXN1G_468_Neae
   a trans-delta2-cis,cis-delta7,25-C44:3-[acp] + NADH + PROTON cy <-> a cis,cis-delta7,25-C44:2-[acp] + NAD+  (cytosol)
   Genes: G185E-5668

687. _RXN1G_384_Neae
   a cis,cis-delta7,25-3-oxo-C44:2-[acp] + NADPH + PROTON cy <-> a cis,cis-delta7,25-3-hydroxyC44:2-[acp] + NADP+  (cytosol)
   Genes: G185E-5667

688. _RXN1G_425_Neae
   a cis,cis-delta7,25-3-hydroxyC44:2-[acp] <-> a trans-delta2-cis,cis-delta7,25-C44:3-[acp] + H2O  (cytosol)
   Genes: G185E-4778 or G185E-4777

689. _RXN1G_248_Neae
   a trans-delta2-cis,cis-delta5,23-C42:3-[acp] + NADH + PROTON cy <-> a cis,cis-delta5,23-C42:2-[acp] + NAD+  (cytosol)
   Genes: G185E-5668

690. _RXN1G_182_Neae
   a cis,cis-delta5,23-3-oxo-C42:2-[acp] + NADPH + PROTON cy <-> a cis,cis-delta5,23-3-hydroxyC42:2-[acp] + NADP+  (cytosol)
   Genes: G185E-5667

691. _RXN1G_214_Neae
   a cis,cis-delta5,23-3-hydroxyC42:2-[acp] <-> a trans-delta2-cis,cis-delta5,23-C42:3-[acp] + H2O  (cytosol)
   Genes: G185E-4778 or G185E-4777

692. _RXN1G_1057_Neae
   a trans-delta2-cis,cis-delta19,31-C50:3-[acp] + NADH + PROTON cy <-> a cis,cis-delta19,31-C50:2-[acp] + NAD+  (cytosol)
   Genes: G185E-5668

693. _RXN1G_951_Neae
   a cis,cis-delta19,31-3-oxo-C50:2-[acp] + NADPH + PROTON cy <-> a cis,cis-delta19,31-3-hydroxyC50:2-[acp] + NADP+  (cytosol)
   Genes: G185E-5667

694. _RXN1G_1004_Neae
   a cis,cis-delta19,31-3-hydroxyC50:2-[acp] <-> a trans-delta2-cis,cis-delta19,31-C50:3-[acp] + H2O  (cytosol)
   Genes: G185E-4779 or G185E-4778

695. _RXN1G_820_Neae
   a trans-delta2-cis,cis-delta17,29-C48:3-[acp] + NADH + PROTON cy <-> a cis,cis-delta17,29-C48:2-[acp] + NAD+  (cytosol)
   Genes: G185E-5668

696. _RXN1G_717_Neae
   a cis,cis-delta17,29-3-oxo-C48:2-[acp] + NADPH + PROTON cy <-> a cis,cis-delta 17,29-3-hydroxy C48:2-[acyl-carrier-protein] + NADP+  (cytosol)
   Genes: G185E-5667

697. _RXN1G_760_Neae
   a cis,cis-delta 17,29-3-hydroxy C48:2-[acyl-carrier-protein] <-> a trans-delta2-cis,cis-delta17,29-C48:3-[acp] + H2O  (cytosol)
   Genes: G185E-4779 or G185E-4778

698. _RXN1G_607_Neae
   a trans-delta2-cis,cis-delta15,27-C46:3-[acp] + NADH + PROTON cy <-> a cis,cis-delta15,27-C46:2-[acp] + NAD+  (cytosol)
   Genes: G185E-5668

699. _RXN1G_481_Neae
   a cis,cis-delta15,27-3-oxo-C46:2-[acp] + NADPH + PROTON cy <-> a cis,cis-delta15,27-3-hydroxyC46:2-[acp] + NADP+  (cytosol)
   Genes: G185E-5667

700. _RXN1G_554_Neae
   a cis,cis-delta15,27-3-hydroxyC46:2-[acp] <-> a trans-delta2-cis,cis-delta15,27-C46:3-[acp] + H2O  (cytosol)
   Genes: G185E-4779 or G185E-4778

701. _RXN1G_337_Neae
   a trans-delta2-cis,cis-delta13,25-C44:3-[acp] + NADH + PROTON cy <-> a cis,cis-delta13,25-C44:2-[acp] + NAD+  (cytosol)
   Genes: G185E-5668

702. _RXN1G_203_Neae
   a cis,cis-delta13,25-3-oxo-C44:2-[acp] + NADPH + PROTON cy <-> a cis,cis 13,25-3-hydroxy C44:2-[acyl-carrier-protein] + NADP+  (cytosol)
   Genes: G185E-5667

703. _RXN1G_294_Neae
   a cis,cis 13,25-3-hydroxy C44:2-[acyl-carrier-protein] <-> a trans-delta2-cis,cis-delta13,25-C44:3-[acp] + H2O  (cytosol)
   Genes: G185E-4778 or G185E-4777

704. _RXN1G_196_Neae
   a trans-delta2-cis,cis-delta11,23-C42:3-[acp] + NADH + PROTON cy <-> a cis,cis-delta11,23-C42:2-[acp] + NAD+  (cytosol)
   Genes: G185E-5668

705. _RXN1G_637_Neae
   a cis,cis-delta11,23-3-oxo-C42:2-[acp] + NADPH + PROTON cy <-> a cis,cis-delta 11,23-3-hydroxy C42:2-[acyl-carrier-protein] + NADP+  (cytosol)
   Genes: G185E-5667

706. _RXN1G_127_Neae
   a cis,cis-delta 11,23-3-hydroxy C42:2-[acyl-carrier-protein] <-> a trans-delta2-cis,cis-delta11,23-C42:3-[acp] + H2O  (cytosol)
   Genes: G185E-4778 or G185E-4777

707. _RXN1G_509_Neae
   a trans-delta2-cis,cis-9,21-C40:3-[acp] + NADH + PROTON cy <-> a cis,cis-delta9,21-C40:2-[acp] + NAD+  (cytosol)
   Genes: G185E-5668

708. _RXN1G_252_Neae
   a cis,cis-delta9,21-3-oxo-C40:2-[acp] + NADPH + PROTON cy <-> a cis,cis-delta 9,21-3-hydroxy C40:2-[acyl-carrier-protein] + NADP+  (cytosol)
   Genes: G185E-5667

709. _RXN1G_309_Neae
   a cis,cis-delta 9,21-3-hydroxy C40:2-[acyl-carrier-protein] <-> a trans-delta2-cis,cis-9,21-C40:3-[acp] + H2O  (cytosol)
   Genes: G185E-4778 or G185E-4777

710. _RXN1G_339_Neae
   a trans-delta2-cis-cis-delta7-19-C38:3-[acp] + NADH + PROTON cy <-> a cis,cis-delta7,19-C38:2-[acp] + NAD+  (cytosol)
   Genes: G185E-5668

711. _RXN1G_262_Neae
   a cis,cis-delta7,19-3-oxo-C38:2-[acp] + NADPH + PROTON cy <-> a cis,cis-delta7,19-3-hydroxyC38:2-[acp] + NADP+  (cytosol)
   Genes: G185E-5667

712. _RXN1G_308_Neae
   a cis,cis-delta7,19-3-hydroxyC38:2-[acp] <-> a trans-delta2-cis-cis-delta7-19-C38:3-[acp] + H2O  (cytosol)
   Genes: G185E-4778 or G185E-4777

713. _RXN1G_193_Neae
   a trans-delta2-cis,cis-5,17-C36:3-[acp] + NADH + PROTON cy <-> a cis,cis-delta5,17-C36:2-[acp] + NAD+  (cytosol)
   Genes: G185E-5668

714. _RXN1G_408_Neae
   a cis,cis-delta5,17-3-oxo-C36:2-[acp] + NADPH + PROTON cy <-> a cis,cis-delta5,17-3-hydroxyC36:2[acp] + NADP+  (cytosol)
   Genes: G185E-5667

715. _RXN1G_464_Neae
   a cis,cis-delta5,17-3-hydroxyC36:2[acp] <-> a trans-delta2-cis,cis-5,17-C36:3-[acp] + H2O  (cytosol)
   Genes: G185E-4778 or G185E-4777

716. _RXN1G_287_Neae
   a cis-delta21-3-oxo-C40:1-[acp] + NADPH + PROTON cy <-> a cis-delta21-3-hydroxyC40:1-[acp] + NADP+  (cytosol)
   Genes: G185E-5667

717. _RXN1G_355_Neae
   a cis-delta21-3-hydroxyC40:1-[acp] <-> a trans-delta2-cis-delta21-C40:2-[acp] + H2O  (cytosol)
   Genes: G185E-4778 or G185E-4777

718. _RXN1G_53_Neae
   a trans-delta2-cis-delta21-C40:2-[acp] <-> a cis,cis-delta3,21-C40:2-[acp]  (cytosol)
   Genes: G185E-5309 or G185E-5308

719. _RXN1G_1130_Neae
   a trans-delta2-cis-delta19-C38:2-[acp] + NADH + PROTON cy <-> a cis-delta19-C38:1-[acp] + NAD+  (cytosol)
   Genes: G185E-5668

720. _RXN1G_1053_Neae
   a cis-delta19-3-oxo-C38:1-[acp] + NADPH + PROTON cy <-> a cis-delta19-3-hydroxyC38:1-[acp] + NADP+  (cytosol)
   Genes: G185E-5667

721. _RXN1G_1084_Neae
   a cis-delta19-3-hydroxyC38:1-[acp] <-> a trans-delta2-cis-delta19-C38:2-[acp] + H2O  (cytosol)
   Genes: G185E-4778 or G185E-4777

722. _RXN1G_962_Neae
   a trans-delta2-cis-delta17-C36:2-[acp] + NADH + PROTON cy -> a cis-delta17-C36:1-[acp] + NAD+  (cytosol)
   Genes: G185E-5668

723. _RXN1G_881_Neae
   a cis-delta17-3-oxo-C36:1-[acp] + NADPH + PROTON cy <-> a cis-delta17-3-hydroxyC36:1-[acp] + NADP+  (cytosol)
   Genes: G185E-5667

724. _RXN1G_912_Neae
   a cis-delta17-3-hydroxyC36:1-[acp] <-> a trans-delta2-cis-delta17-C36:2-[acp] + H2O  (cytosol)
   Genes: G185E-4778 or G185E-4777

725. _RXN1G_396_Neae
   a trans-delta2-cis-delta15-C34:2-[acp] + NADH + PROTON cy <-> a cis-delta15-C34:1-[acp] + NAD+  (cytosol)
   Genes: G185E-5668

726. _RXN1G_358_Neae
   a cis-delta15-3-oxo-C34:1-[acp] + NADPH + PROTON cy <-> a cis-delta15-3-hydroxyC34:1-[acp] + NADP+  (cytosol)
   Genes: G185E-5667

727. _RXN1G_377_Neae
   a cis-delta15-3-hydroxyC34:1-[acp] <-> a trans-delta2-cis-delta15-C34:2-[acp] + H2O  (cytosol)
   Genes: G185E-4778 or G185E-4777

728. _RXN1G_674_Neae
   a trans-delta2-cis-delta15-C34:2-[acp] <-> a cis,cis-delta3,15-C34:2-[acp]  (cytosol)
   Genes: G185E-5308 or G185E-5309

729. _RXN1G_299_Neae
   a trans-delta2-cis-delta13-C32:2-[acp] + NADH + PROTON cy <-> a cis-delta13-C32:1-[acp] + NAD+  (cytosol)
   Genes: G185E-5668

730. _RXN1G_260_Neae
   a cis-delta13-3-oxo-C32:1-[acp] + NADPH + PROTON cy <-> a cis-delta13-3-hydroxyC32:1-[acp] + NADP+  (cytosol)
   Genes: G185E-5667

731. _RXN1G_279_Neae
   a cis-delta13-3-hydroxyC32:1-[acp] <-> a trans-delta2-cis-delta13-C32:2-[acp] + H2O  (cytosol)
   Genes: G185E-4778 or G185E-4777

732. _RXN1G_210_Neae
   a trans-delta2-cis-delta11-C30:2-[acp] + NADH + PROTON cy <-> a cis-delta11-C30:1-[acp] + NAD+  (cytosol)
   Genes: G185E-5668

733. _RXN1G_163_Neae
   a cis-delta11-3-oxo-C30:1-[acp] + NADPH + PROTON cy <-> a cis-delta11-3-hydroxyC30:1-[acp] + NADP+  (cytosol)
   Genes: G185E-5667

734. _RXN1G_188_Neae
   a cis-delta11-3-hydroxyC30:1-[acp] <-> a trans-delta2-cis-delta11-C30:2-[acp] + H2O  (cytosol)
   Genes: G185E-4778 or G185E-4777

735. _TEICHOICSYN2_RXN_Neae
   LFTYTUAZOPRMMI-ZYQOOJPVSA-L + Undecaprenyl diphospho N-acetyl-glucosamine <-> 2-acetamido-4-O-(2-acetamido-2-deoxy-beta-D-mannopyranosyl)-2-deoxy-1-O-{[({[(2Z,6Z,10Z,14Z,18Z,22Z,26Z,30Z,34E,38E)-3,7,11,15,19,23,27,31,35,39,43-undecamethyltetratetraconta-2,6,10,14,18,22,26,30,34,38,42-undecaen-1-yl]oxy}phosphinato)oxy]phosphinato}-alpha-D-glucopyranose + UDP + PROTON cy  (cytosol)
   Genes: BSU35750 or G-44661 or G-44684

736. _TEICHOICSYN3_RXN_Neae
   2-acetamido-4-O-(2-acetamido-2-deoxy-beta-D-mannopyranosyl)-2-deoxy-1-O-{[({[(2Z,6Z,10Z,14Z,18Z,22Z,26Z,30Z,34E,38E)-3,7,11,15,19,23,27,31,35,39,43-undecamethyltetratetraconta-2,6,10,14,18,22,26,30,34,38,42-undecaen-1-yl]oxy}phosphinato)oxy]phosphinato}-alpha-D-glucopyranose + CDPglycerol <-> PROTON cy + CPD-5802 + CMP  (cytosol)
   Genes: BSU35760 or G-44662 or G-44683

737. _TEICHOICSYN4_RXN_Neae
   CPD-5802 + CDPglycerol <-> (Gro-P)n-Gro-P-ManNAc-GlcNAc-PP-undecaprenol + CMP  (cytosol)
   Genes: BSU35720 or G-44663

738. _TEICHOICSYN5_RXN_Neae
   UDPglucose + (Gro-P)n-Gro-P-ManNAc-GlcNAc-PP-undecaprenol <-> Teichoic-P-Gro-Glc + UDP + PROTON cy  (cytosol)
   Genes: BSU35730

739. _RXN1G_285_Neae
   a trans-delta2-cis-delta9-C28:2-[acp] + NADH + PROTON cy <-> a cis-delta9-C28:1-[acp] + NAD+  (cytosol)
   Genes: G185E-5668

740. _RXN1G_240_Neae
   a cis-delta9-3-oxo-C28:1-[acp] + NADPH + PROTON cy <-> a cis-delta9-3-hydroxyC28:1-[acp] + NADP+  (cytosol)
   Genes: G185E-5667

741. _RXN1G_266_Neae
   a cis-delta9-3-hydroxyC28:1-[acp] <-> a trans-delta2-cis-delta9-C28:2-[acp] + H2O  (cytosol)
   Genes: G185E-4778 or G185E-4777

742. _RXN1G_37_Neae
   a trans-delta2-cis-delta7-C26:2-[acp] + NADH + PROTON cy <-> a cis-delta7-C26:1-[acp] + NAD+  (cytosol)
   Genes: G185E-5668

743. _RXN1G_364_Neae
   a cis-delta7-3-oxo-C26:1-[acp] + NADPH + PROTON cy <-> a cis-delta7-3-hydroxyC26:1-[acp] + NADP+  (cytosol)
   Genes: G185E-5667

744. _RXN1G_420_Neae
   a cis-delta7-3-hydroxyC26:1-[acp] <-> a trans-delta2-cis-delta7-C26:2-[acp] + H2O  (cytosol)
   Genes: G185E-4778 or G185E-4777

745. _RXN1G_171_Neae
   a trans-delta2-cis-delta5-C24:2-[acp] + NADH + PROTON cy <-> a cis-delta5-C24:1-[acp] + NAD+  (cytosol)
   Genes: G185E-5668

746. _RXN1G_72_Neae
   a cis-delta5-3-oxo-C24:1-[acp] + NADPH + PROTON cy <-> a cis-delta5-3-hydroxyC24:1-[acp] + NADP+  (cytosol)
   Genes: G185E-5667

747. _RXN1G_27_Neae
   a cis-delta5-3-hydroxyC24:1-[acp] <-> a trans-delta2-cis-delta5-C24:2-[acp] + H2O  (cytosol)
   Genes: G185E-4778 or G185E-4777

748. _RXN1G_526_Neae
   a trans-tetracos-2-enoyl-[acp] + NADH + PROTON cy <-> Lignoceroyl-ACPs + NAD+  (cytosol)
   Genes: G185E-6762

749. _RXN1G_508_Neae
   3-oxo-lignoceroyl-ACPs + NADPH + PROTON cy <-> R-3-hydroxylignoceroyl-ACPs + NADP+  (cytosol)
   Genes: G185E-6762

750. _RXN1G_517_Neae
   R-3-hydroxylignoceroyl-ACPs <-> a trans-tetracos-2-enoyl-[acp] + H2O  (cytosol)
   Genes: G185E-6762

751. _RXN1G_499_Neae
   Behenoyl-ACPs + Malonyl-CoA + PROTON cy <-> 3-oxo-lignoceroyl-ACPs + CO2 + CoA  (cytosol)
   Genes: G185E-6762

752. _RXN1G_488_Neae
   a trans-docos-2-enoyl-[acp] + NADH + PROTON cy <-> Behenoyl-ACPs + NAD+  (cytosol)
   Genes: G185E-6762

753. _NICONUCADENYLYLTRAN_RXN_Neae
   Nicotinate D-ribonucleotide + ATP + PROTON cy <-> Deamino-NAD+ + Diphosphate  (cytosol)
   Genes: YGR010W or YLR328W or HS10701 or HS08173 or HS08953 or G6350

754. _NAD_SYNTH_NH3_RXN_Neae
   Ammonia + ATP + Deamino-NAD+ -> PROTON cy + AMP + Diphosphate + NAD+  (cytosol)
   Genes: EG10663

755. _QUINOPRIBOTRANS_RXN_Neae
   2 PROTON cy + 5-Phospho-alpha-D-ribose 1-diphosphate + Quinolinate -> CO2 + Nicotinate D-ribonucleotide + Diphosphate  (cytosol)
   Genes: YFR047C or G-9689 or G-9690 or AT2G01350 or HS02508 or EG11546

756. _DMBPPRIBOSYLTRANS_RXN_Neae
   Nicotinate D-ribonucleotide + 5,6-Dimethylbenzimidazole -> N1-(5-Phospho-alpha-D-ribosyl)-5,6-dimethylbenzimidazole + Nicotinate + PROTON cy  (cytosol)
   Genes: G-10055 or G-10080 or G-44074 or G-44075

757. _NICOTINATEPRIBOSYLTRANS_RXN_Neae
   Nicotinate + 5-Phospho-alpha-D-ribose 1-diphosphate + ATP + H2O -> Nicotinate D-ribonucleotide + Diphosphate + ADP + Phosphate  (cytosol)
   Genes: YOR209C or EG10742

758. _RIBOFLAVINSYNDEAM_RXN_Neae
   PROTON cy + H2O + 2,5-Diamino-6-(ribosylamino)-4-(3H)-pyrimidinone 5'-phosphate <-> 5-Amino-6-(5'-phosphoribosylamino)uracil + Ammonia  (cytosol)
   Genes: AT4G20960 or G-58287 or EG11321

759. _RIBOFLAVINSYNREDUC_RXN_Neae
   5-Amino-6-(5'-phosphoribosylamino)uracil + NADPH + PROTON cy <-> 5-Amino-6-(5'-phosphoribitylamino)uracil + NADP+  (cytosol)
   Genes: G-15493 or G-58287 or EG11321

760. _RIBOPHOSPHAT_RXN_Neae
   5-Amino-6-(5'-phosphoribitylamino)uracil + H2O -> 4-(1-D-Ribitylamino)-5-aminouracil + Phosphate  (cytosol)
   Genes: BSU04040 or G6442 or EG11202

761. _LUMAZINESYN_RXN_Neae
   4-(1-D-Ribitylamino)-5-aminouracil + 3,4-dihydroxy-2-butanone 4-phosphate -> 6,7-Dimethyl-8-(1-D-ribityl)lumazine + PROTON cy + Phosphate + 2 H2O  (cytosol)
   Genes: YOL143C or G-11173 or G-11176 or AT2G44050 or EG11322

762. _RIBOFLAVIN_SYN_RXN_Neae
   2 6,7-Dimethyl-8-(1-D-ribityl)lumazine + PROTON cy -> 4-(1-D-Ribitylamino)-5-aminouracil + Riboflavin  (cytosol)
   Genes: YBR256C or G-11171 or G-11175 or AT2G20690 or EG11406

763. _RIBOFLAVINKIN_RXN_Neae
   Riboflavin + ATP <-> FMN + ADP + PROTON cy  (cytosol)
   Genes: YDR236C or G-11174 or AT4G21470 or HS05938 or EG11079

764. _FADSYN_RXN_Neae
   FMN + ATP + PROTON cy <-> FAD + Diphosphate  (cytosol)
   Genes: YDL045C or G-11174 or AT4G21470 or HS08520 or G-12754 or EG11079

765. _FMNREDUCT_RXN_Neae
   FMN + NADH + 2 PROTON cy <-> Reduced FMN + NAD+  (cytosol)
   Genes: G-10077 or G-14969 or EG10334

766. _RXN_8771_Neae
   Reduced FMN + O2 <-> 5,6-Dimethylbenzimidazole + D-Erythrose 4-phosphate + 2,4,5,6-pyrimidinetetrol  (cytosol)
   Genes: G-10023

767. _DAHPSYN_RXN_Neae
   Phosphoenolpyruvate + D-Erythrose 4-phosphate + H2O -> 2-Dehydro-3-deoxy-D-arabino-heptonate 7-phosphate + Phosphate  (cytosol)
   Genes: G-279 or EG10078 or EG10080 or EG10079

768. _3_DEHYDROQUINATE_SYNTHASE_RXN_Neae
   2-Dehydro-3-deoxy-D-arabino-heptonate 7-phosphate -> 3-Dehydroquinate + Phosphate  (cytosol)
   Genes: EG10074 or YDR127W or G-280

769. _3_DEHYDROQUINATE_DEHYDRATASE_RXN_Neae
   3-Dehydroquinate <-> H2O + 3-Dehydroshikimate  (cytosol)
   Genes: G-281 or G-32 or G-11731 or G-11160 or YDR127W or G-11730 or G-11738 or AT3G06350 or EG10076

770. _PYRROLINECARBREDUCT_RXN_Neae
   (2S)-3,4-dihydro-2H-pyrrole-2-carboxylate + NADH + 2 PROTON cy -> L-Proline + NAD+  (cytosol)
   Genes: G-319 or G-80522 or HS06848 or YER023W or EG10769